L-aspartate biosynthesis in an organism or community that the file does not name
Subsystem of SGB_008 (petemeng/metagenomics-best-practices), a genome-scale metabolic model of an organism or community that the file does not name. It holds 7 reactions and 1 gene.

- 2-Oxoglutarate + L-Aspartate <-> L-Glutamate + Oxaloacetate in the cytosol. L-Aspartate:2-oxoglutarate aminotransferase (EC 2.6.1.1, 2.6.1.57, 2.6.1.27), encoded by SGB_008__k141_7108_5. KEGG R00355; MetaNetX MNXR96079.
- 2-Oxoglutarate + L-Phenylalanine <-> L-Glutamate + Phenylpyruvate in the cytosol. L-Phenylalanine:2-oxoglutarate aminotransferase (EC 2.6.1.1, 2.6.1.57, 2.6.1.27), encoded by SGB_008__k141_7108_5. MetaNetX MNXR102631.
- 2-Oxoglutarate + L-Tyrosine <-> L-Glutamate + p-hydroxyphenylpyruvate in the cytosol. L-Tyrosine:2-oxoglutarate aminotransferase (EC 2.6.1.1, 2.6.1.57, 2.6.1.27), encoded by SGB_008__k141_7108_5. KEGG R00734; MetaNetX MNXR105000.
- 2-Oxoglutarate + L-Cysteine <-> L-Glutamate + Mercaptopyruvate in the cytosol. L-Cysteine:2-oxoglutarate aminotransferase (EC 2.6.1.1, 2.6.1.57, 2.6.1.27), encoded by SGB_008__k141_7108_5. KEGG R00895, R00896; MetaNetX MNXR96990.
- 2-Oxoglutarate + L-Cysteate <-> L-Glutamate + 3-Sulfopyruvate in the cytosol. L-Cysteate:2-oxoglutarate aminotransferase (EC 2.6.1.1, 2.6.1.57, 2.6.1.27), encoded by SGB_008__k141_7108_5. KEGG R02433; MetaNetX MNXR95161.
- 2-Oxoglutarate + 3-Sulfinoalanine <-> L-Glutamate + 3-Sulfinopyruvate in the cytosol. 3-Sulfino-L-alanine:2-oxoglutarate aminotransferase (EC 2.6.1.1, 2.6.1.57, 2.6.1.27), encoded by SGB_008__k141_7108_5. KEGG R02619; MetaNetX MNXR107620.
- 2-Oxoglutarate + (2S,4R)-2-amino-4-hydroxypentanedioate <-> L-Glutamate + (2R)-2-hydroxy-4-oxopentanedioate in the cytosol. L-erythro-4-Hydroxyglutamate:2-oxoglutarate aminotransferase (EC 2.6.1.1, 2.6.1.57, 2.6.1.27), encoded by SGB_008__k141_7108_5.